Path2Models BMID000000141413: Ether lipid metabolism
Organism: Francisella tularensis subsp. tularensis TI0902
2 reactions and 1 gene.
The model assigns no subsystems; reactions are grouped by the KEGG pathway of their KEGG reaction, so a group may be only a fragment of its pathway. Arrows are two-way because the pipeline did not curate directions.

- H(+) + phosphoethanolamine + 1-O-(alk-1-enyl)-2-O-acylglycerol ⇌ 1-(alk-1-enyl)-2-acyl-sn-glycero-3-phosphoethanolamine + H2O in the intracellular. Plasmenylethanolamine ethanolamine phosphohydrolase (EC 3.1.4.3), encoded by FTV_0207.
- H(+) + 1-(alk-1-enyl)-2-acyl-sn-glycero-3-phosphoethanolamine + CMP ⇌ 1-O-(alk-1-enyl)-2-O-acylglycerol + CDP-ethanolamine(1-) in the intracellular. R07384 (EC 2.7.8.1), encoded by FTV_0207.